Roseibacterium-elongatum (paromita98/RECONSTRUCTION-OF-GENOME-SCALE-METABOLIC-MODEL): anaerobic energy metabolism (invertebrates, cytosol)
Organism: Roseicyclus elongatus
18 reactions and 3 genes.

1. ATP:pyruvate 2-O-phosphotransferase (rxn00148_c0), EC 2.7.1.40
   H+ + ADP + Phosphoenolpyruvate → Pyruvate + ATP  (cytosol)

2. L-Alanine:2-oxoglutarate aminotransferase (rxn00191_c0), EC 2.6.1.2
   2-Oxoglutarate + L-Alanine ⇌ Pyruvate + L-Glutamate  (cytosol)

3. L-Aspartate:2-oxoglutarate aminotransferase (rxn00260_c0), EC 2.6.1.1
   2-Oxoglutarate + L-Aspartate ⇌ L-Glutamate + Oxaloacetate  (cytosol)
   Genes: NZ_CP004372_1_1245888_1247066

4. L-Phenylalanine:2-oxoglutarate aminotransferase (rxn00493_c0), EC 2.6.1.1, 2.6.1.57, 2.6.1.27
   2-Oxoglutarate + L-Phenylalanine ⇌ L-Glutamate + Phenylpyruvate  (cytosol)
   Genes: NZ_CP004372_1_1245888_1247066

5. L-Tyrosine:2-oxoglutarate aminotransferase (rxn00527_c0), EC 2.6.1.1
   2-Oxoglutarate + L-Tyrosine ⇌ L-Glutamate + p-hydroxyphenylpyruvate  (cytosol)
   Genes: NZ_CP004372_1_1245888_1247066

6. L-Cysteine:2-oxoglutarate aminotransferase (rxn00647_c0), EC 2.6.1.1
   2-Oxoglutarate + L-Cysteine ⇌ L-Glutamate + Mercaptopyruvate  (cytosol)
   Genes: NZ_CP004372_1_1245888_1247066

7. L-Cysteate:2-oxoglutarate aminotransferase (rxn01757_c0), EC 2.6.1.1
   2-Oxoglutarate + L-Cysteate ⇌ L-Glutamate + 3-Sulfopyruvate  (cytosol)
   Genes: NZ_CP004372_1_1245888_1247066

8. 3-Sulfino-L-alanine:2-oxoglutarate aminotransferase (rxn01906_c0), EC 2.6.1.1
   2-Oxoglutarate + 3-Sulfinoalanine ⇌ L-Glutamate + 3-Sulfinopyruvate  (cytosol)
   Genes: NZ_CP004372_1_1245888_1247066

9. L-erythro-4-Hydroxyglutamate:2-oxoglutarate aminotransferase (rxn15507_c0), EC 2.6.1.1
   2-Oxoglutarate + (2S,4R)-2-amino-4-hydroxypentanedioate ⇌ L-Glutamate + (2R)-2-hydroxy-4-oxopentanedioate  (cytosol)
   Genes: NZ_CP004372_1_1245888_1247066

10. (S)-malate:NAD+ oxidoreductase (rxn00248_c0), EC 1.1.1.37
   NAD + L-Malate ⇌ H+ + NADH + Oxaloacetate  (cytosol)
   Genes: NZ_CP004372_1_1667996_1668865

11. alanine racemase (rxn00283_c0), EC 5.1.1.10, 5.1.1.1
   L-Alanine ⇌ D-Alanine  (cytosol)
   Genes: NZ_CP004372_1_2399588_2398569

12. GTP:pyruvate 2-O-phosphotransferase (rxn00304_c0), EC 2.7.1.40
   H+ + Phosphoenolpyruvate + GDP → Pyruvate + GTP  (cytosol)

13. CTP:pyruvate 2-O-phosphotransferase (rxn00411_c0), EC 2.7.1.40
   H+ + Phosphoenolpyruvate + CDP → Pyruvate + CTP  (cytosol)

14. UTP:pyruvate 2-O-phosphotransferase (rxn00460_c0), EC 2.7.1.40
   H+ + UDP + Phosphoenolpyruvate → Pyruvate + UTP  (cytosol)

15. ITP:pyruvate 2-O-phosphotransferase (rxn00517_c0), EC 2.7.1.40
   H+ + Phosphoenolpyruvate + IDP → Pyruvate + ITP  (cytosol)

16. dATP:pyruvate 2-O-phosphotransferase (rxn00840_c0), EC 2.7.1.40
   H+ + Phosphoenolpyruvate + dADP → Pyruvate + dATP  (cytosol)

17. dGTP:pyruvate 2-O-phosphotransferase (rxn01354_c0), EC 2.7.1.40
   H+ + Phosphoenolpyruvate + dGDP → Pyruvate + dGTP  (cytosol)

18. NTP:pyruvate O2-phosphotransferase (rxn01667_c0), EC 2.7.1.40
   H+ + Phosphoenolpyruvate + NDP → Pyruvate + NTP  (cytosol)